SRR9221974.asm1 (Gibbons-Lab/2021_microbiome_course_data): Valine, leucine, and isoleucine metabolism
Organism: an organism or community that the file does not name
22 reactions and 10 genes.
The model file names no subsystems; reactions are grouped by the subsystem or pathway that their identifiers have in BiGG, VMH, KEGG or MetaCyc, so a group may be only a fragment of its pathway.

1. 3-hydroxyisobutyryl-CoA hydrolase (3HBCOAHL), EC 3.1.2.4
   (S)-3-Hydroxyisobutyryl-CoA + H2O -> 3-Hydroxy-2-methylpropanoate + CoA + H+  (cytosol)

2. 3-hydroxyisobutyrate dehydrogenase (HIBDkt), EC 1.1.1.35
   3-Hydroxy-2-methylpropanoate + NAD+ -> H+ + (S)-Methylmalonate semialdehyde + NADH  (cytosol)
   Genes: k79_123_69

3. L 3 aminoisobutyrate transaminase (3AIBT2)
   L-Alanine + (S)-Methylmalonate semialdehyde <-> L-3-Amino-isobutanoate + Pyruvate  (cytosol)

4. Valine-pyruvate aminotransferase (VPAMTr), EC 2.6.1.66
   3-Methyl-2-oxobutanoate + L-Alanine <-> Pyruvate + L-Valine  (cytosol)
   Genes: k79_81_50

5. 2-aceto-2-hydroxybutanoate synthase (ACHBS), EC 2.2.1.6
   2-Oxobutanoate + H+ + Pyruvate -> (S)-2-Aceto-2-hydroxybutanoate + CO2  (cytosol)

6. Ketol-acid reductoisomerase (2-Acetolactate) (KARA2), EC 1.1.1.86
   (S)-2-Aceto-2-hydroxybutanoate + H+ + NADPH <-> (R)-2,3-Dihydroxy-3-methylpentanoate + NADP+  (cytosol)

7. Dihydroxy-acid dehydratase (2,3-dihydroxy-3-methylpentanoate) (DHAD2), EC 4.2.1.9
   (R)-2,3-Dihydroxy-3-methylpentanoate -> (S)-3-Methyl-2-oxopentanoate + H2O  (cytosol)

8. Isoleucine transaminase (ILETA), EC 2.6.1.42
   2-Oxoglutarate + L-Isoleucine <-> (S)-3-Methyl-2-oxopentanoate + L-Glutamate  (cytosol)
   Genes: k79_65_54

9. Leucine transaminase (LEUTA), EC 2.6.1.42, 2.6.1.6, 2.6.1.67
   2-Oxoglutarate + L-Leucine <-> 4-Methyl-2-oxopentanoate + L-Glutamate  (cytosol)
   Genes: k79_65_54

10. Valine transaminase (VALTA), EC 2.6.1.42, 2.6.1.6
   2-Oxoglutarate + L-Valine <-> 3-Methyl-2-oxobutanoate + L-Glutamate  (cytosol)
   Genes: k79_65_54

11. 2-isopropylmalate synthase (IPPS), EC 2.3.3.13
   3-Methyl-2-oxobutanoate + Acetyl-CoA + H2O -> 3-Carboxy-3-hydroxy-4-methylpentanoate + CoA + H+  (cytosol)
   Genes: k79_81_68

12. 2-isopropylmalate hydratase (IPPMIb), EC 4.2.1.33
   2-Isopropylmaleate + H2O <-> 3-Carboxy-3-hydroxy-4-methylpentanoate  (cytosol)
   Genes: k79_81_69

13. Acetolactate synthase (ACLS), EC 2.2.1.6
   H+ + 2 Pyruvate -> (S)-2-Acetolactate + CO2  (cytosol)

14. Ketol-acid reductoisomerase (2,3-dihydroxy-3-methylbutanoate) (KARA1), EC 1.1.1.383, 1.1.1.86
   (R)-2,3-Dihydroxy-3-methylbutanoate + NADP+ <-> (S)-2-Acetolactate + H+ + NADPH  (cytosol)

15. Acyl CoA dehydrogenase  isobutyryl CoA (ACOADH2), EC 1.3.99.2
   2 Isobutyryl-CoA + O2 -> 2 2-Methylprop-2-enoyl-CoA + 2 H2O  (cytosol)

16. IBHH
   2 methylbutyraldehyde + NADH <-> H+ + Isobutanol + NAD+  (cytosol)
   Genes: k79_129_67 or k79_83_32

17. 3-isopropylmalate dehydrogenase (IPMD), EC 1.1.1.85
   3-Carboxy-2-hydroxy-4-methylpentanoate + NAD+ -> 3-Carboxy-4-methyl-2-oxopentanoate + H+ + NADH  (cytosol)
   Genes: k79_81_70

18. 2-Oxo-4-methyl-3-carboxypentanoate decarboxylation (OMCDC), EC 1.1.1.85
   3-Carboxy-4-methyl-2-oxopentanoate + H+ -> 4-Methyl-2-oxopentanoate + CO2  (cytosol)
   Genes: k79_65_54 or k79_81_70 (can also be spontaneous)

19. 3-isopropylmalate dehydratase (IPPMIa), EC 4.2.1.33
   3-Carboxy-2-hydroxy-4-methylpentanoate <-> 2-Isopropylmaleate + H2O  (cytosol)
   Genes: k79_81_69

20. Methylmalonate semialdehyde dehydrogenase (MMSAD1), EC 1.2.1.27
   2-Methyl-3-oxopropanoate + CoA + NAD+ -> CO2 + NADH + Propanoyl-CoA  (cytosol)

21. L-threonine deaminase (THRD_L), EC 4.3.1.19
   L-Threonine -> 2-Oxobutanoate + Ammonium  (cytosol)
   Genes: k79_127_41 or k79_35_15

22. Dihydroxy-acid dehydratase (2,3-dihydroxy-3-methylbutanoate) (DHAD1), EC 4.2.1.9
   (R)-2,3-Dihydroxy-3-methylbutanoate -> 3-Methyl-2-oxobutanoate + H2O  (cytosol)

Genes: k79_123_69, k79_129_67, k79_83_32, k79_65_54, k79_81_70, k79_81_69, k79_81_68, k79_127_41, k79_35_15, k79_81_50